Aminosugar metabolism in Escherichia coli 3 3884
Subsystem of AGORA2 Escherichia coli 3 3884, a genome-scale metabolic model of Escherichia coli 3 3884, version 2.01. It holds 18 reactions and 31 genes.

- N-acetylneuraminate → N-acetyl-D-mannosamine + Pyruvate in the cytosol. N-Acetylneuraminate lyase (EC 4.1.3.3), encoded by (EC33884_RS14475 or WP_000224721.1) or (EC33884_RS14475 or WP_000224721.1).
- N-acetyl-D-mannosamine + ATP → N-acetyl-D-mannosamine 6-phosphate(2-) + ADP + H+ in the cytosol. N-Acetyl-D-Mannosamine Kinase (EC 2.7.1.60), encoded by EC33884_RS14460 or WP_000209008.1.
- N-acetyl-D-mannosamine 6-phosphate(2-) ⇌ N-acetyl-D-glucosamine 6-phosphate(2-) in the cytosol. N-acetylmannosamine 6-phosphate epimerase (EC 5.1.3.9), encoded by EC33884_RS14465.
- N-acetyl-D-glucosamine 6-phosphate(2-) ⇌ N-Acetyl-D-glucosamine 1-phosphate in the cytosol. Phosphoacetylglucosamine Mutase (EC 5.4.2.3), encoded by WP_000090588.1 or WP_000816471.1 or EC33884_RS22630.
- N-Acetyl-D-glucosamine 1-phosphate + H+ + UTP → Diphosphate + UDP-N-acetyl-alpha-D-glucosamine(2-) in the cytosol. UDP-N-Acetylglucosamine Diphosphorylase (EC 2.7.7.23), encoded by 869689.4.5048_5_4.peg.
- UDP-N-acetyl-alpha-D-glucosamine(2-) ⇌ UDP-N-acetyl-D-mannosamine in the cytosol. UDP-N-acetylglucosamine 2-epimerase (EC 5.1.3.14), encoded by EC33884_RS25740 or WP_000866670.1.
- H2O + 2 NAD+ + UDP-N-acetyl-D-mannosamine → 3 H+ + 2 NADH + UDP-N-acetyl-D-mannosaminouronate in the cytosol. UDP-N-acetyl-D-mannosamine oxidoreductase (EC 1.1.1.336), encoded by WP_000006621.1 or EC33884_RS25735.
- H2O + UDP-N-acetyl-alpha-D-glucosamine(2-) ⇌ N-acetyl-D-mannosamine + H+ + UDP in the cytosol. UDP-N-acetyl-D-glucosamine 2-epimerase (Hydrolysis) (EC 3.2.1.183, 5.1.3.14, 5.1.3.7), encoded by WP_000866670.1 or EC33884_RS25740.
- N-acetyl-D-mannosamine + phosphate ⇌ N-acetyl-D-mannosamine 6-phosphate(2-) + H2O in the cytosol. N-Acetyl-D-mannosamine 6-phosphate hydrolase, encoded by WP_001373153.1.
- UDP-N-acetyl-alpha-D-glucosamine(2-) ⇌ UDP-N-acetyl-D-galactosamine(2-) in the cytosol. UDP-N-Acetylglucosamine 4-Epimerase (EC 5.1.3.7), encoded by EC33884_RS09315 or (EC33884_RS01370 or EC33884_RS09315 or WP_001265438.1).
- (R)-3-Hydroxytetradecanoyl-[acyl-carrier protein] + UDP-N-acetyl-alpha-D-glucosamine(2-) ⇌ acyl carrier protein + UDP-3-O-(3-hydroxytetradecanoyl)-N-acetylglucosamine in the cytosol. UDP-N-acetylglucosamine acyltransferase (EC 2.3.1.129), encoded by EC33884_RS21600 or WP_000565966.1.
- Phosphoenolpyruvate + UDP-N-acetyl-alpha-D-glucosamine(2-) ⇌ phosphate + UDP-N-acetyl-3-O-(1-carboxyvinyl)-D-glucosamine in the cytosol. UDP-N-acetylglucosamine 1-carboxyvinyltransferase (EC 2.5.1.7), encoded by EC33884_RS14325 or WP_000357259.1.
- N-acetyl-D-glucosamine 6-phosphate(2-) + H2O → Acetate + D-Glucosamine 6-phosphate in the cytosol. N-Acetylglucosamine-6-Phosphate Deacetylase (EC 3.5.1.25), encoded by EC33884_RS09745 or WP_001326138.1 or WP_000271153.1.
- D-Glucosamine 6-phosphate + H2O → D-Fructose 6-phosphate + Ammonium in the cytosol. Glucosamine-6-Phosphate Deaminase (EC 3.5.99.6), encoded by EC33884_RS09740 or WP_000766900.1 or WP_001237072.1.
- D-Fructose 6-phosphate + L-glutamine → D-Glucosamine 6-phosphate + L-glutamate in the cytosol. Glutamine-Fructose-6-Phosphate Transaminase (EC 2.6.1.16), encoded by 869689.4.5049.peg.
- N,N-diacetylchitobiose + H2O ⇌ 2 N-acetyl-D-glucosamine in the cytosol. Hexosaminidase (EC 3.2.1.52), encoded by WP_000529331.1.
- UDP-glucosamine ⇌ UDP-galactosamine in the cytosol. UDPglucosamine 4-epimerase, encoded by EC33884_RS01370 or WP_001265438.1 or EC33884_RS09315.
- ATP + D-Glucosamine → ADP + D-Glucosamine 6-phosphate + H+ in the cytosol. Hexokinase (D-Glucosamine:ATP) (EC 2.7.1.1, 2.7.1.8), encoded by EC33884_RS17595 or WP_001208134.1.